One subsystem of MGYG000314508.gff (ParkinsonLab/ChickenGIT_modeling), a genome-scale metabolic model of an organism or community that the file does not name: 5 reactions and 5 genes.
The model file names no subsystems; reactions are grouped by the subsystem or pathway that their identifiers have in BiGG, VMH, KEGG or MetaCyc, so a group may be only a fragment of its pathway.

1. ATP phosphohydrolase (protein-secreting), EC 7.1.2.2, 3.6.3.14
   H2O + ATP -> Phosphate + H+ + ADP  (cytosol)
   Genes: (MGYG000314508_5_10425_11621 and MGYG000314508_5_8990_10219) or MGYG000314508_55_2598_862
   KEGG R00086; MetaNetX MNXR96131

2. UDP-N-acetyl-D-glucosamine 2-epimerase, EC 5.1.3.14
   H2O + UDP-N-acetylglucosamine -> UDP + N-Acetyl-D-mannosamine  (cytosol)
   Genes: MGYG000314508_2_52560_53651
   KEGG R00414; MetaNetX MNXR105025

3. UDP-N-acetyl-D-glucosamine 2-epimerase, EC 5.1.3.14
   UDP-N-acetylglucosamine <-> UDP-N-acetyl-D-mannosamine  (cytosol)
   Genes: MGYG000314508_2_52560_53651
   MetaNetX MNXR105024

4. N-acetyl-D-mannosamine N-acetylmannosaminohydrolase, EC 5.1.3.14
   H2O + UDP-N-acetyl-D-mannosamine -> UDP + N-Acetyl-D-mannosamine  (cytosol)
   Genes: MGYG000314508_2_52560_53651
   MetaNetX MNXR107680

5. UDP-N-acetyl-D-glucosamine:undecaprenyl-phosphate N-acetyl-D-glucosamine phosphotransferase, EC 2.7.8.33
   UDP-N-acetylglucosamine + Undecaprenylphosphate <-> UMP + Undecaprenyl diphospho N-acetyl-glucosamine  (cytosol)
   Genes: MGYG000314508_2_56556_57407

Genes: MGYG000314508_5_10425_11621, MGYG000314508_5_8990_10219, MGYG000314508_55_2598_862, MGYG000314508_2_52560_53651, MGYG000314508_2_56556_57407

Subsystem: poly(glycerol phosphate) wall teichoic acid biosynthesis